tarmod3 (hongzhonglu/AlphaGEM): Citrate cycle (TCA cycle)
Organism: Saccharomyces cerevisiae S288C
20 reactions and 20 genes.

1. citrate to cis-aconitate(3-), cytoplasmic, EC 4.2.1.3
   citrate ⇌ cis-aconitate + H2O  (cytosol)
   Genes: O13966
   Evidence: PMID 15975908
   KEGG R01325; MetaNetX MNXR95386

2. cis-aconitate(3-) to isocitrate, EC 4.2.1.3
   cis-aconitate + H2O ⇌ isocitrate  (cytosol)
   Genes: O13966
   Evidence: PMID 15975908
   KEGG R01900; MetaNetX MNXR95387

3. isocitrate dehydrogenase (NADP), EC 1.1.1.42
   isocitrate + NADP(+) ⇌ 2-oxoglutarate + CO2 + NADPH  (cytosol)
   Genes: O13696 or Q9USP8 or O14104 or P18869 or O14254
   Evidence: PMID 9175438
   KEGG R00267; MetaNetX MNXR100781

4. fumarase, cytoplasmic, EC 4.2.1.2
   fumarate + H2O ⇌ (S)-malate  (cytosol)
   Genes: O42889 or O94552
   Evidence: PMID 11585823, 20231875
   KEGG R01082; MetaNetX MNXR99705

5. malate dehydrogenase, cytoplasmic, EC 1.1.1.37
   (S)-malate + NAD ⇌ H+ + NADH + oxaloacetate  (cytosol)
   Genes: Q9P7P7
   Evidence: PMID 11914276
   KEGG R00342; MetaNetX MNXR101439

6. isocitrate dehydrogenase (NADP+), peroxisomal, EC 1.1.1.42
   isocitrate + NADP(+) → 2-oxoglutarate + CO2 + NADPH  (compartment p)
   Genes: O13696 or O14104 or Q9USP8 or P18869 or O14254
   Evidence: PMID 9175438
   KEGG R00267; MetaNetX MNXR100781

7. malate dehydrogenase, peroxisomal, EC 1.1.1.37
   (S)-malate + NAD ⇌ H+ + NADH + oxaloacetate  (compartment p)
   Genes: Q9P7P7
   Evidence: PMID 9175438
   KEGG R00342; MetaNetX MNXR101439

8. citrate synthase, peroxisomal, EC 2.3.3.16
   acetyl-CoA + H2O + oxaloacetate → citrate + CoA + H+  (compartment p)
   Genes: Q10306
   Evidence: PMID 10587442
   KEGG R00351; MetaNetX MNXR96920

9. cis-aconitate(3-) to isocitrate, EC 4.2.1.3
   cis-aconitate + H2O ⇌ isocitrate  (mitochondrion)
   Genes: O13966
   Evidence: PMID 21623372
   KEGG R01900; MetaNetX MNXR95387

10. isocitrate dehydrogenase (NAD+), EC 1.1.1.41
   isocitrate + NAD → 2-oxoglutarate + CO2 + NADH  (mitochondrion)
   Genes: O13696 and Q9USP8
   Evidence: PMID 1644826
   KEGG R00709; MetaNetX MNXR100782

11. oxoglutarate dehydrogenase (lipoamide), EC 1.2.4.2, 1.8.1.4, 2.3.1.61
   2-oxoglutarate + H+ + lipoamide → CO2 + S(8)-succinyldihydrolipoamide  (mitochondrion)
   Genes: unknown gene
   Evidence: PMID 10224250
   KEGG R01700; MetaNetX MNXR95657

12. oxoglutarate dehydrogenase (dihydrolipoamide S-succinyltransferase), EC 1.2.4.2, 1.8.1.4, 2.3.1.61
   CoA + S(8)-succinyldihydrolipoamide → dihydrolipoamide + succinyl-CoA  (mitochondrion)
   Genes: unknown gene
   Evidence: PMID 2178788
   KEGG R02570; MetaNetX MNXR95656

13. succinate-CoA ligase (ADP-forming), EC 6.2.1.5
   ADP + phosphate + succinyl-CoA → ATP + CoA + succinate  (mitochondrion)
   Genes: (O94415 and Q9P7W3) or (O94415 and O13750) or (O13907 and Q9P7W3) or (O13907 and O13750)
   Evidence: PMID 9874242
   KEGG R00405; MetaNetX MNXR104635

14. fumarate reductase, EC 1.3.1.6
   FADH2 + fumarate ⇌ FAD + H+ + succinate  (mitochondrion)
   Genes: O13755
   Evidence: PMID 22672422, 8946166, 9587404
   KEGG R00408; MetaNetX MNXR99636
   Note: model.S(606,350) curated (PR #222)

15. succinate dehydrogenase (ubiquinone-6), EC 1.3.5.1
   succinate + ubiquinone-6 ⇌ fumarate + ubiquinol-6  (mitochondrion)
   Genes: (Q9P7X0 and O74882 and Q9UTJ7 and P21911) or (Q9P7X0 and Q9UTJ7 and O74882 and P21911)
   Evidence: PMID 9929002
   MetaNetX MNXR104627

16. fumarase, EC 4.2.1.2
   fumarate + H2O ⇌ (S)-malate  (mitochondrion)
   Genes: O42889 or O94552
   Evidence: PMID 9627400
   KEGG R01082; MetaNetX MNXR99705

17. malate dehydrogenase, EC 1.1.1.37
   (S)-malate + NAD ⇌ H+ + NADH + oxaloacetate  (mitochondrion)
   Genes: Q9P7P7 or Q9Y7R8
   Evidence: PMID 9175438
   KEGG R00342; MetaNetX MNXR101439

18. citrate synthase, EC 2.3.3.1
   acetyl-CoA + H2O + oxaloacetate → citrate + CoA + H+  (mitochondrion)
   Genes: Q10306
   Evidence: PMID 9140965
   KEGG R00351; MetaNetX MNXR96920

19. citrate to cis-aconitate(3-), EC 4.2.1.3
   citrate ⇌ cis-aconitate + H2O  (mitochondrion)
   Genes: O13966
   Evidence: PMID 21623372
   KEGG R01325; MetaNetX MNXR95386

20. isocitrate dehydrogenase, EC 1.1.1.42
   isocitrate + NADP(+) → 2-oxoglutarate + CO2 + NADPH  (mitochondrion)
   Genes: O14254
   Evidence: PMID 1989987, 8099357
   KEGG R00267; MetaNetX MNXR100781

Genes: O13966, Q10306, O42889, O94552, O13755, O13696, Q9USP8, O14104, P18869, O14254, Q9P7P7, Q9Y7R8, Q9P7X0, O74882, Q9UTJ7, P21911, O94415, Q9P7W3, O13750, O13907